One subsystem of 1236608.7 (emmamglass/Bacterial_Pathogens_GENRE_Database), a genome-scale metabolic model of Moraxella catarrhalis BBH18: 20 reactions and 16 genes.
The model file names no subsystems; reactions are grouped by the subsystem or pathway that their identifiers have in BiGG, VMH, KEGG or MetaCyc, so a group may be only a fragment of its pathway.
Identifiers like mct:MCR_0635 are KEGG genes, often of other species, which seem to stand in for this genome's matching genes.

1. S-Adenosyl-L-Methione:Demethylmenaquinone Methyltransferase, EC 2.1.1.163
   2dmmq7 + S-Adenosyl-L-methionine <=> mql7 + S-Adenosyl-homocysteine + H+  (cytosol)
   Genes: mct:MCR_0635 or stea:C0679_08215

2. R08774, EC 2.1.1.201
   S-Adenosyl-L-methionine + 2-Polyprenyl-6-methoxy-1,4-benzoquinone <=> 2-Polyprenyl-3-methyl-6-methoxy-1,4-benzoquinone + S-Adenosyl-homocysteine + H+  (cytosol)
   Genes: mct:MCR_0635 or stea:C0679_08215

3. S-adenosyl-L-methione:demethylmenaquinol methyltransferase, EC 2.1.1.163
   Demethylmenaquinol + S-Adenosyl-L-methionine <=> Menaquinol + S-Adenosyl-homocysteine + H+  (cytosol)
   Genes: mct:MCR_0635 or stea:C0679_08215

4. R05614, EC 2.1.1.64
   2-Octaprenyl-3-methyl-5-hydroxy-6-methoxy-1,4-benzoquinone + S-Adenosyl-L-methionine <=> Ubiquinone-8 + S-Adenosyl-homocysteine + 3 H+  (cytosol)
   Genes: lcd:clem_07615 or mct:MCR_1825

5. S-Adenosyl-L-Methionine:3-(All-Trans-Octaprenyl)Benzene-1,2-Diol 2-O-Methyltransferase, EC 2.1.1.222
   2-Octaprenyl-6-hydroxyphenol + S-Adenosyl-L-methionine <=> 2-Octaprenyl-6-methoxyphenol + S-Adenosyl-homocysteine + H+  (cytosol)
   Genes: lcd:clem_07615 or mct:MCR_1825

6. S-Adenosyl-L-Methionine:3-Polyprenylcatechol 1-O-Methyltransferase;, EC 2.1.1.-, 2.1.1.222
   3-Polyprenylcatechol + S-Adenosyl-L-methionine <=> S-Adenosyl-homocysteine + H+ + 2-Polyprenyl-6-methoxyphenol  (cytosol)
   Genes: lcd:clem_07615 or mct:MCR_1825

7. R08781, EC 2.1.1.114, 2.1.1.64
   2-Polyprenyl-3-methyl-5-hydroxy-6-methoxy-1,4-benzoquinone + S-Adenosyl-L-methionine <=> Q + S-Adenosyl-homocysteine  (cytosol)
   Genes: lcd:clem_07615 or mct:MCR_1825

8. R08773, EC 1.14.13.-
   2-Polyprenyl-6-methoxyphenol + O2 <=> 2-Polyprenyl-6-methoxy-1,4-benzoquinone + H2O  (cytosol)
   Genes: mct:MCR_1259

9. Nadh:Menaquinone Oxidoreductase, EC 1.6.5.2
   NADH + H+ + mql7 <=> NAD + Menaquinol  (cytosol)
   Genes: dat:HRM2_16600 or mct:MCR_1497

10. rxn03397_c, EC 2.1.1.201
   S-Adenosyl-L-methionine + 2-Octaprenyl-6-methoxy-1,4-benzoquinone => 2-Octaprenyl-3-methyl-6-methoxy-1,4-benzoquinone + S-Adenosyl-homocysteine + H+  (cytosol)
   Genes: mct:MCR_0635 or stea:C0679_08215

11. rxn04674, EC 2.1.1.163
   Demethylphylloquinone + S-Adenosyl-L-methionine => Vitamin K1 + S-Adenosyl-homocysteine + H+  (cytosol)
   Genes: mct:MCR_0635 or stea:C0679_08215

12. Nadh:Phylloquinone Oxidoreductase, EC 1.6.5.2
   Vitamin K1 + AH2 <=> Phytonadiol + A  (cytosol)
   Genes: dat:HRM2_16600 or mct:MCR_1497

13. Tyrosine Transaminase, EC 2.6.1.1, 2.6.1.5, 2.6.1.57
   L-Tyrosine + 2-Oxoglutarate <=> p-hydroxyphenylpyruvate + L-Glutamate  (cytosol)
   Genes: mct:MCR_1818 or mct:MCR_1745

14. 4-Hydroxyphenylpyruvate-Dioxygenase-Rxn.E, EC 1.13.11.27
   O2 + p-hydroxyphenylpyruvate => Homogentisate + CO2  (cytosol)
   Genes: mct:MCR_1012

15. rxn03394, EC 1.14.13.-
   2-Octaprenylphenol + NADPH + O2 + H+ => 2-Octaprenyl-6-hydroxyphenol + H2O + NADP  (cytosol)
   Genes: mct:MCR_1487 or mct:MCR_1088

16. 2-polyprenylphenol,NADPH:oxygen oxidoreductase (6-hydroxylating)
   2-Polyprenylphenol + NADPH + O2 + H+ <=> H2O + NADP + 3-Polyprenylcatechol  (cytosol)
   Genes: mct:MCR_1487 or mct:MCR_1088

17. chorismate pyruvate-lyase (4-hydroxybenzoate-forming), EC 4.1.3.40
   Chorismate => 4-Hydroxybenzoate + Pyruvate  (cytosol)
   Genes: mct:MCR_1624

18. All-Trans-Octaprenyl-Diphosphate:4-Hydroxybenzoate 3-Octaprenyltransferase, EC 2.5.1.-, 2.5.1.39
   4-Hydroxybenzoate + Farnesylfarnesylgeraniol => 3-Octaprenyl-4-hydroxybenzoate + PPi + H+  (cytosol)
   Genes: mct:MCR_1337

19. Polyisopentenylpyrolinate:4-hydroxybenzoate nonaprenyltransferase, EC 2.5.1.-, 2.5.1.39
   Polyprenyl diphosphate + 4-Hydroxybenzoate <=> 4-Hydroxy-3-polyprenylbenzoate + PPi + H+  (cytosol)
   Genes: mct:MCR_1337

20. 4-Hydroxybenzoyl-CoA hydrolase, EC 3.1.2.23
   4-Hydroxybenzoyl-CoA + H2O => CoA + H+ + 4-Hydroxybenzoate  (cytosol)
   Genes: gsn:YC6258_02578 or avn:Avin_36680

Subsystem: Ubiquinone and other terpenoid-quinone biosynthesis